One subsystem of ecoli_k12 (kshitijtandon/fisabio-gapseq-workshop), a genome-scale metabolic model of an organism or community that the file does not name: 8 reactions and 9 genes.

- H2O + NAD + p-Hydroxybenzaldehyde ⇌ 2 H+ + NADH + 4-Hydroxybenzoate in the cytosol. 4-hydroxybenzaldehyde:NAD+ oxidoreductase (EC 1.2.1.64), encoded by NP_414846.1 or NP_415816.1 or NP_415903.4 or NP_415933.1 or NP_415961.1 or NP_416042.2 or NP_417147.1 or NP_418045.4.
- H2O + NAD + Benzaldehyde ⇌ 2 H+ + NADH + Benzoate in the cytosol. Benzaldehyde:NAD+ oxidoreductase (EC 1.2.1.29), encoded by NP_414846.1 or NP_415816.1 or NP_415903.4 or NP_415933.1 or NP_415961.1 or NP_416042.2 or NP_417147.1 or NP_418045.4.
- NAD + 2-phenylethanol ⇌ H+ + NADH + alpha-Tolualdehyde in the cytosol. Phenylethylalcohol:NAD+ oxidoreductase (EC 1.1.1.1), encoded by NP_415757.1.
- NAD + Tyrosol ⇌ H+ + NADH + 4-Hydroxyphenylacetaldehyde in the cytosol. 4-Hydroxyphenylethanol:NAD+ oxidoreductase (EC 1.1.1.1), encoded by NP_415757.1.
- H2O + NADP + p-Tolualdehyde ⇌ 2 H+ + NADPH + Toluate in the cytosol. p-Methylbenzaldehyde:NADP+ oxidoreductase (EC 1.2.1.28), encoded by NP_414846.1 or NP_415816.1 or NP_415933.1 or NP_415961.1 or NP_416042.2 or NP_417147.1 or NP_418045.4.
- H2O + NADP + o-Tolualdehyde ⇌ 2 H+ + NADPH + o-Toluate in the cytosol. rxn03934 (EC 1.2.1.28), encoded by NP_414846.1 or NP_415816.1 or NP_415933.1 or NP_415961.1 or NP_416042.2 or NP_417147.1 or NP_418045.4.
- H2O + NADP + m-Tolualdehyde ⇌ 2 H+ + NADPH + m-toluate in the cytosol. rxn03935 (EC 1.2.1.28), encoded by NP_414846.1 or NP_415816.1 or NP_415933.1 or NP_415961.1 or NP_416042.2 or NP_417147.1 or NP_418045.4.
- H2O + NAD + 3-Hydroxybenzaldehyde ⇌ 2 H+ + NADH + 3-Hydroxybenzoate in the cytosol. 3-hydroxybenzaldehyde:NAD+ oxidoreductase (EC 1.2.1.64), encoded by NP_414846.1 or NP_415816.1 or NP_415903.4 or NP_415933.1 or NP_415961.1 or NP_416042.2 or NP_417147.1 or NP_418045.4.

Subsystem: toluene degradation to benzoate